Pathway: Metabolic pathways - Salmonella enterica subsp. enterica serovar Typhimurium U288 (part 1 of 9)
KEGG pathway setu01100
Organism: Salmonella enterica subsp. enterica serovar Typhimurium U288 (Prokaryotes > Bacteria > Enterobacteria > Salmonella)
Projected from a reference pathway through KEGG orthologs, so not all of it need apply to this organism.
Only part of this genome's gene assignments is listed here.
Class: Pathway map

Fatty acid biosynthesis, elongation (module M00083, complete in this genome)
1. Acetyl-[acyl-carrier protein] + Malonyl-[acyl-carrier protein] <=> Acetoacetyl-[acp]. Acetyl-[acyl-carrier protein] + Malonyl-[acyl-carrier protein] <=> Acetoacetyl-[acp] + CO2 + Acyl-carrier protein (R04355, EC 2.3.1.179, 2.3.1.41). Catalysed by 3-oxoacyl-[acyl-carrier-protein] synthase I: STU288_08275; 3-oxoacyl-[acyl-carrier-protein] synthase II: STU288_02315.
2. Acetoacetyl-[acp] <=> (3R)-3-Hydroxybutanoyl-[acyl-carrier protein]. (3R)-3-Hydroxybutanoyl-[acyl-carrier protein] + NADP+ <=> Acetoacetyl-[acp] + NADPH + H+ (R04533, EC 1.1.1.100). Catalysed by 3-oxoacyl-[acyl-carrier protein] reductase: fabG (STU288_02305).
3. (3R)-3-Hydroxybutanoyl-[acyl-carrier protein] <=> But-2-enoyl-[acyl-carrier protein]. (3R)-3-Hydroxybutanoyl-[acyl-carrier protein] <=> But-2-enoyl-[acyl-carrier protein] + H2O (R04428, EC 4.2.1.59). Catalysed by 3-hydroxyacyl-[acyl-carrier protein] dehydratase / trans-2-decenoyl-[acyl-carrier protein] isomerase: STU288_01680; 3-hydroxyacyl-[acyl-carrier-protein] dehydratase: fabZ (STU288_01145).
4. But-2-enoyl-[acyl-carrier protein] <=> Butyryl-[acp]. Butyryl-[acp] + NAD+ <=> But-2-enoyl-[acyl-carrier protein] + NADH + H+ (R04429, EC 1.3.1.9). Catalysed by enoyl-[acyl-carrier protein] reductase I: STU288_04870. Alternatively: Butyryl-[acp] + NADP+ <=> But-2-enoyl-[acyl-carrier protein] + NADPH + H+ (R04430, EC 1.3.1.10). Catalysed by enoyl-[acyl-carrier protein] reductase I: STU288_04870.
5. Butyryl-[acp] + Malonyl-[acyl-carrier protein] <=> 3-Oxohexanoyl-[acp]. Butyryl-[acp] + Malonyl-[acyl-carrier protein] <=> 3-Oxohexanoyl-[acp] + CO2 + Acyl-carrier protein (R04952, EC 2.3.1.179, 2.3.1.41). Catalysed by 3-oxoacyl-[acyl-carrier-protein] synthase I: STU288_08275; 3-oxoacyl-[acyl-carrier-protein] synthase II: STU288_02315.
6. 3-Oxohexanoyl-[acp] <=> (3R)-3-Hydroxyhexanoyl-[acyl-carrier protein]. (3R)-3-Hydroxyhexanoyl-[acyl-carrier protein] + NADP+ <=> 3-Oxohexanoyl-[acp] + NADPH + H+ (R04953, EC 1.1.1.100). Catalysed by 3-oxoacyl-[acyl-carrier protein] reductase: fabG.
7. (3R)-3-Hydroxyhexanoyl-[acyl-carrier protein] <=> trans-Hex-2-enoyl-[acp]. (3R)-3-Hydroxyhexanoyl-[acyl-carrier protein] <=> trans-Hex-2-enoyl-[acp] + H2O (R04954, EC 4.2.1.59). Catalysed by 3-hydroxyacyl-[acyl-carrier protein] dehydratase / trans-2-decenoyl-[acyl-carrier protein] isomerase: STU288_01680; 3-hydroxyacyl-[acyl-carrier-protein] dehydratase: fabZ.
8. trans-Hex-2-enoyl-[acp] <=> Hexanoyl-[acp]. Hexanoyl-[acp] + NAD+ <=> trans-Hex-2-enoyl-[acp] + NADH + H+ (R04955, EC 1.3.1.9). Catalysed by enoyl-[acyl-carrier protein] reductase I: STU288_04870. Alternatively: Hexanoyl-[acp] + NADP+ <=> trans-Hex-2-enoyl-[acp] + NADPH + H+ (R04956, EC 1.3.1.10). Catalysed by enoyl-[acyl-carrier protein] reductase I: STU288_04870.
9. Hexanoyl-[acp] + Malonyl-[acyl-carrier protein] <=> 3-Oxooctanoyl-[acp]. Hexanoyl-[acp] + Malonyl-[acyl-carrier protein] <=> 3-Oxooctanoyl-[acp] + CO2 + Acyl-carrier protein (R04957, EC 2.3.1.179, 2.3.1.41). Catalysed by 3-oxoacyl-[acyl-carrier-protein] synthase I: STU288_08275; 3-oxoacyl-[acyl-carrier-protein] synthase II: STU288_02315.
10. 3-Oxooctanoyl-[acp] <=> (3R)-3-Hydroxyoctanoyl-[acyl-carrier protein]. (3R)-3-Hydroxyoctanoyl-[acyl-carrier protein] + NADP+ <=> 3-Oxooctanoyl-[acp] + NADPH + H+ (R04536, EC 1.1.1.100). Catalysed by 3-oxoacyl-[acyl-carrier protein] reductase: fabG.
11. (3R)-3-Hydroxyoctanoyl-[acyl-carrier protein] <=> trans-Oct-2-enoyl-[acp]. (3R)-3-Hydroxyoctanoyl-[acyl-carrier protein] <=> trans-Oct-2-enoyl-[acp] + H2O (R04537, EC 4.2.1.59). Catalysed by 3-hydroxyacyl-[acyl-carrier protein] dehydratase / trans-2-decenoyl-[acyl-carrier protein] isomerase: STU288_01680; 3-hydroxyacyl-[acyl-carrier-protein] dehydratase: fabZ.
12. trans-Oct-2-enoyl-[acp] <=> Octanoyl-[acp]. Octanoyl-[acp] + NAD+ <=> trans-Oct-2-enoyl-[acp] + NADH + H+ (R04958, EC 1.3.1.9). Catalysed by enoyl-[acyl-carrier protein] reductase I: STU288_04870. Alternatively: Octanoyl-[acp] + NADP+ <=> trans-Oct-2-enoyl-[acp] + NADPH + H+ (R04959, EC 1.3.1.10). Catalysed by enoyl-[acyl-carrier protein] reductase I: STU288_04870.
13. Octanoyl-[acp] + Malonyl-[acyl-carrier protein] <=> 3-Oxodecanoyl-[acp]. Octanoyl-[acp] + Malonyl-[acyl-carrier protein] <=> 3-Oxodecanoyl-[acp] + CO2 + Acyl-carrier protein (R04960, EC 2.3.1.179, 2.3.1.41). Catalysed by 3-oxoacyl-[acyl-carrier-protein] synthase I: STU288_08275; 3-oxoacyl-[acyl-carrier-protein] synthase II: STU288_02315.
14. 3-Oxodecanoyl-[acp] <=> (3R)-3-Hydroxydecanoyl-[acyl-carrier protein]. (3R)-3-Hydroxydecanoyl-[acyl-carrier protein] + NADP+ <=> 3-Oxodecanoyl-[acp] + NADPH (R04534, EC 1.1.1.100). Catalysed by 3-oxoacyl-[acyl-carrier protein] reductase: fabG.
15. (3R)-3-Hydroxydecanoyl-[acyl-carrier protein] <=> trans-Dec-2-enoyl-[acp]. (3R)-3-Hydroxydecanoyl-[acyl-carrier protein] <=> trans-Dec-2-enoyl-[acp] + H2O (R04535, EC 4.2.1.59). Catalysed by 3-hydroxyacyl-[acyl-carrier protein] dehydratase / trans-2-decenoyl-[acyl-carrier protein] isomerase: STU288_01680; 3-hydroxyacyl-[acyl-carrier-protein] dehydratase: fabZ.
16. trans-Dec-2-enoyl-[acp] <=> Decanoyl-[acp]. Decanoyl-[acp] + NAD+ <=> trans-Dec-2-enoyl-[acp] + NADH + H+ (R04961, EC 1.3.1.9). Catalysed by enoyl-[acyl-carrier protein] reductase I: STU288_04870. Alternatively: Decanoyl-[acp] + NADP+ <=> trans-Dec-2-enoyl-[acp] + NADPH + H+ (R04962, EC 1.3.1.10). Catalysed by enoyl-[acyl-carrier protein] reductase I: STU288_04870.
17. Decanoyl-[acp] + Malonyl-[acyl-carrier protein] <=> 3-Oxododecanoyl-[acp]. Decanoyl-[acp] + Malonyl-[acyl-carrier protein] <=> 3-Oxododecanoyl-[acp] + CO2 + Acyl-carrier protein (R04963, EC 2.3.1.179, 2.3.1.41). Catalysed by 3-oxoacyl-[acyl-carrier-protein] synthase I: STU288_08275; 3-oxoacyl-[acyl-carrier-protein] synthase II: STU288_02315.
18. 3-Oxododecanoyl-[acp] <=> (3R)-3-Hydroxydodecanoyl-[acyl-carrier protein]. (3R)-3-Hydroxydodecanoyl-[acyl-carrier protein] + NADP+ <=> 3-Oxododecanoyl-[acp] + NADPH + H+ (R04964, EC 1.1.1.100). Catalysed by 3-oxoacyl-[acyl-carrier protein] reductase: fabG.
19. (3R)-3-Hydroxydodecanoyl-[acyl-carrier protein] <=> trans-Dodec-2-enoyl-[acp]. (3R)-3-Hydroxydodecanoyl-[acyl-carrier protein] <=> trans-Dodec-2-enoyl-[acp] + H2O (R04965, EC 4.2.1.59). Catalysed by 3-hydroxyacyl-[acyl-carrier protein] dehydratase / trans-2-decenoyl-[acyl-carrier protein] isomerase: STU288_01680; 3-hydroxyacyl-[acyl-carrier-protein] dehydratase: fabZ.
20. trans-Dodec-2-enoyl-[acp] <=> Dodecanoyl-[acyl-carrier protein]. Dodecanoyl-[acyl-carrier protein] + NAD+ <=> trans-Dodec-2-enoyl-[acp] + NADH + H+ (R04724, EC 1.3.1.9). Catalysed by enoyl-[acyl-carrier protein] reductase I: STU288_04870. Alternatively: Dodecanoyl-[acyl-carrier protein] + NADP+ <=> trans-Dodec-2-enoyl-[acp] + NADPH + H+ (R04725, EC 1.3.1.10). Catalysed by enoyl-[acyl-carrier protein] reductase I: STU288_04870.
21. Dodecanoyl-[acyl-carrier protein] + Malonyl-[acyl-carrier protein] <=> 3-Oxotetradecanoyl-[acp]. Dodecanoyl-[acyl-carrier protein] + Malonyl-[acyl-carrier protein] <=> 3-Oxotetradecanoyl-[acp] + CO2 + Acyl-carrier protein (R04726, EC 2.3.1.179, 2.3.1.41). Catalysed by 3-oxoacyl-[acyl-carrier-protein] synthase I: STU288_08275; 3-oxoacyl-[acyl-carrier-protein] synthase II: STU288_02315.
22. 3-Oxotetradecanoyl-[acp] <=> (3R)-3-Hydroxytetradecanoyl-[acyl-carrier protein]. (3R)-3-Hydroxytetradecanoyl-[acyl-carrier protein] + NADP+ <=> 3-Oxotetradecanoyl-[acp] + NADPH + H+ (R04566, EC 1.1.1.100). Catalysed by 3-oxoacyl-[acyl-carrier protein] reductase: fabG.
23. (3R)-3-Hydroxytetradecanoyl-[acyl-carrier protein] <=> trans-Tetradec-2-enoyl-[acp]. (3R)-3-Hydroxytetradecanoyl-[acyl-carrier protein] <=> trans-Tetradec-2-enoyl-[acp] + H2O (R04568, EC 4.2.1.59). Catalysed by 3-hydroxyacyl-[acyl-carrier protein] dehydratase / trans-2-decenoyl-[acyl-carrier protein] isomerase: STU288_01680; 3-hydroxyacyl-[acyl-carrier-protein] dehydratase: fabZ.
24. trans-Tetradec-2-enoyl-[acp] <=> Tetradecanoyl-[acp]. Tetradecanoyl-[acp] + NAD+ <=> trans-Tetradec-2-enoyl-[acp] + NADH + H+ (R04966, EC 1.3.1.9). Catalysed by enoyl-[acyl-carrier protein] reductase I: STU288_04870. Alternatively: Tetradecanoyl-[acp] + NADP+ <=> trans-Tetradec-2-enoyl-[acp] + NADPH + H+ (R04967, EC 1.3.1.10). Catalysed by enoyl-[acyl-carrier protein] reductase I: STU288_04870.
25. Tetradecanoyl-[acp] + Malonyl-[acyl-carrier protein] <=> 3-Oxohexadecanoyl-[acp]. Tetradecanoyl-[acp] + Malonyl-[acyl-carrier protein] <=> 3-Oxohexadecanoyl-[acp] + CO2 + Acyl-carrier protein (R04968, EC 2.3.1.179, 2.3.1.41). Catalysed by 3-oxoacyl-[acyl-carrier-protein] synthase I: STU288_08275; 3-oxoacyl-[acyl-carrier-protein] synthase II: STU288_02315.
26. 3-Oxohexadecanoyl-[acp] <=> (3R)-3-Hydroxypalmitoyl-[acyl-carrier protein]. (3R)-3-Hydroxypalmitoyl-[acyl-carrier protein] + NADP+ <=> 3-Oxohexadecanoyl-[acp] + NADPH + H+ (R04543, EC 1.1.1.100). Catalysed by 3-oxoacyl-[acyl-carrier protein] reductase: fabG.
27. (3R)-3-Hydroxypalmitoyl-[acyl-carrier protein] <=> trans-Hexadec-2-enoyl-[acp]. (3R)-3-Hydroxypalmitoyl-[acyl-carrier protein] <=> trans-Hexadec-2-enoyl-[acp] + H2O (R04544, EC 4.2.1.59). Catalysed by 3-hydroxyacyl-[acyl-carrier protein] dehydratase / trans-2-decenoyl-[acyl-carrier protein] isomerase: STU288_01680; 3-hydroxyacyl-[acyl-carrier-protein] dehydratase: fabZ.
28. trans-Hexadec-2-enoyl-[acp] <=> Hexadecanoyl-[acp]. Hexadecanoyl-[acp] + NAD+ <=> trans-Hexadec-2-enoyl-[acp] + NADH + H+ (R04969, EC 1.3.1.9). Catalysed by enoyl-[acyl-carrier protein] reductase I: STU288_04870. Alternatively: Hexadecanoyl-[acp] + NADP+ <=> trans-Hexadec-2-enoyl-[acp] + NADPH + H+ (R04970, EC 1.3.1.10). Catalysed by enoyl-[acyl-carrier protein] reductase I: STU288_04870.

beta-Oxidation (module M00087, complete in this genome)
1. Palmitoyl-CoA <=> trans-Hexadec-2-enoyl-CoA. Palmitoyl-CoA + FAD <=> trans-Hexadec-2-enoyl-CoA + FADH2 (R01279, EC 1.3.8.7, 1.3.99.-). Catalysed by acyl-CoA dehydrogenase: STU288_10115; acyl-CoA dehydrogenase: fadE (STU288_13175).
2. trans-Hexadec-2-enoyl-CoA <=> (S)-3-Hydroxyhexadecanoyl-CoA. (S)-3-Hydroxyhexadecanoyl-CoA <=> trans-Hexadec-2-enoyl-CoA + H2O (R04738, EC 4.2.1.17). Catalysed by 3-hydroxyacyl-CoA dehydrogenase / enoyl-CoA hydratase / 3-hydroxybutyryl-CoA epimerase: fadJ (STU288_08325); 3-hydroxyacyl-CoA dehydrogenase / enoyl-CoA hydratase / 3-hydroxybutyryl-CoA epimerase / enoyl-CoA isomerase: fadB (STU288_20080).
3. (S)-3-Hydroxyhexadecanoyl-CoA <=> 3-Oxopalmitoyl-CoA. (S)-3-Hydroxyhexadecanoyl-CoA + NAD+ <=> 3-Oxopalmitoyl-CoA + NADH + H+ (R04737, EC 1.1.1.35). Catalysed by 3-hydroxyacyl-CoA dehydrogenase / enoyl-CoA hydratase / 3-hydroxybutyryl-CoA epimerase: fadJ; 3-hydroxyacyl-CoA dehydrogenase / enoyl-CoA hydratase / 3-hydroxybutyryl-CoA epimerase / enoyl-CoA isomerase: fadB.
4. 3-Oxopalmitoyl-CoA <=> Tetradecanoyl-CoA + Acetyl-CoA. Tetradecanoyl-CoA + Acetyl-CoA <=> CoA + 3-Oxopalmitoyl-CoA (R03991, EC 2.3.1.16). Catalysed by acetyl-CoA acyltransferase: fadI (STU288_08330), fadA (STU288_20075).
5. Tetradecanoyl-CoA <=> trans-Tetradec-2-enoyl-CoA. Tetradecanoyl-CoA + FAD <=> trans-Tetradec-2-enoyl-CoA + FADH2 (R03990, EC 1.3.8.7, 1.3.99.-). Catalysed by acyl-CoA dehydrogenase: STU288_10115; acyl-CoA dehydrogenase: fadE.
6. trans-Tetradec-2-enoyl-CoA <=> (S)-3-Hydroxytetradecanoyl-CoA. (S)-3-Hydroxytetradecanoyl-CoA <=> trans-Tetradec-2-enoyl-CoA + H2O (R04740, EC 4.2.1.17). Catalysed by 3-hydroxyacyl-CoA dehydrogenase / enoyl-CoA hydratase / 3-hydroxybutyryl-CoA epimerase: fadJ; 3-hydroxyacyl-CoA dehydrogenase / enoyl-CoA hydratase / 3-hydroxybutyryl-CoA epimerase / enoyl-CoA isomerase: fadB.
7. (S)-3-Hydroxytetradecanoyl-CoA <=> 3-Oxotetradecanoyl-CoA. (S)-3-Hydroxytetradecanoyl-CoA + NAD+ <=> 3-Oxotetradecanoyl-CoA + NADH (R04739, EC 1.1.1.35). Catalysed by 3-hydroxyacyl-CoA dehydrogenase / enoyl-CoA hydratase / 3-hydroxybutyryl-CoA epimerase: fadJ; 3-hydroxyacyl-CoA dehydrogenase / enoyl-CoA hydratase / 3-hydroxybutyryl-CoA epimerase / enoyl-CoA isomerase: fadB.
8. 3-Oxotetradecanoyl-CoA <=> Lauroyl-CoA + Acetyl-CoA. Lauroyl-CoA + Acetyl-CoA <=> CoA + 3-Oxotetradecanoyl-CoA (R03858, EC 2.3.1.16). Catalysed by acetyl-CoA acyltransferase: fadI, fadA.
9. Lauroyl-CoA <=> 2-trans-Dodecenoyl-CoA. Lauroyl-CoA + FAD <=> 2-trans-Dodecenoyl-CoA + FADH2 (R03857, EC 1.3.8.7, 1.3.99.-). Catalysed by acyl-CoA dehydrogenase: STU288_10115; acyl-CoA dehydrogenase: fadE.
10. 2-trans-Dodecenoyl-CoA <=> (S)-3-Hydroxydodecanoyl-CoA. (S)-3-Hydroxydodecanoyl-CoA <=> 2-trans-Dodecenoyl-CoA + H2O (R04170, EC 4.2.1.17). Catalysed by 3-hydroxyacyl-CoA dehydrogenase / enoyl-CoA hydratase / 3-hydroxybutyryl-CoA epimerase: fadJ; 3-hydroxyacyl-CoA dehydrogenase / enoyl-CoA hydratase / 3-hydroxybutyryl-CoA epimerase / enoyl-CoA isomerase: fadB.
11. (S)-3-Hydroxydodecanoyl-CoA <=> 3-Oxododecanoyl-CoA. (S)-3-Hydroxydodecanoyl-CoA + NAD+ <=> 3-Oxododecanoyl-CoA + NADH + H+ (R04741, EC 1.1.1.35). Catalysed by 3-hydroxyacyl-CoA dehydrogenase / enoyl-CoA hydratase / 3-hydroxybutyryl-CoA epimerase: fadJ; 3-hydroxyacyl-CoA dehydrogenase / enoyl-CoA hydratase / 3-hydroxybutyryl-CoA epimerase / enoyl-CoA isomerase: fadB.
12. 3-Oxododecanoyl-CoA <=> Decanoyl-CoA + Acetyl-CoA. Decanoyl-CoA + Acetyl-CoA <=> CoA + 3-Oxododecanoyl-CoA (R04742, EC 2.3.1.16). Catalysed by acetyl-CoA acyltransferase: fadI, fadA.
13. Decanoyl-CoA <=> trans-Dec-2-enoyl-CoA. Decanoyl-CoA + FAD <=> trans-Dec-2-enoyl-CoA + FADH2 (R04754, EC 1.3.8.7, 1.3.99.-). Catalysed by acyl-CoA dehydrogenase: STU288_10115; acyl-CoA dehydrogenase: fadE.
14. trans-Dec-2-enoyl-CoA <=> (S)-Hydroxydecanoyl-CoA. (S)-Hydroxydecanoyl-CoA <=> trans-Dec-2-enoyl-CoA + H2O (R04744, EC 4.2.1.17). Catalysed by 3-hydroxyacyl-CoA dehydrogenase / enoyl-CoA hydratase / 3-hydroxybutyryl-CoA epimerase: fadJ; 3-hydroxyacyl-CoA dehydrogenase / enoyl-CoA hydratase / 3-hydroxybutyryl-CoA epimerase / enoyl-CoA isomerase: fadB.
15. (S)-Hydroxydecanoyl-CoA <=> 3-Oxodecanoyl-CoA. Reaction R04743.
16. 3-Oxodecanoyl-CoA <=> Octanoyl-CoA + Acetyl-CoA. Octanoyl-CoA + Acetyl-CoA <=> CoA + 3-Oxodecanoyl-CoA (R03778, EC 2.3.1.16). Catalysed by acetyl-CoA acyltransferase: fadI, fadA.
17. Octanoyl-CoA <=> trans-Oct-2-enoyl-CoA. Octanoyl-CoA + FAD <=> trans-Oct-2-enoyl-CoA + FADH2 (R03777, EC 1.3.8.7, 1.3.99.-). Catalysed by acyl-CoA dehydrogenase: STU288_10115; acyl-CoA dehydrogenase: fadE.
18. trans-Oct-2-enoyl-CoA <=> (S)-3-Hydroxyoctanoyl-CoA. (S)-3-Hydroxyoctanoyl-CoA <=> trans-Oct-2-enoyl-CoA + H2O (R04746, EC 4.2.1.17). Catalysed by 3-hydroxyacyl-CoA dehydrogenase / enoyl-CoA hydratase / 3-hydroxybutyryl-CoA epimerase: fadJ; 3-hydroxyacyl-CoA dehydrogenase / enoyl-CoA hydratase / 3-hydroxybutyryl-CoA epimerase / enoyl-CoA isomerase: fadB.
19. (S)-3-Hydroxyoctanoyl-CoA <=> 3-Oxooctanoyl-CoA. (S)-3-Hydroxyoctanoyl-CoA + NAD+ <=> 3-Oxooctanoyl-CoA + NADH + H+ (R04745, EC 1.1.1.35). Catalysed by 3-hydroxyacyl-CoA dehydrogenase / enoyl-CoA hydratase / 3-hydroxybutyryl-CoA epimerase: fadJ; 3-hydroxyacyl-CoA dehydrogenase / enoyl-CoA hydratase / 3-hydroxybutyryl-CoA epimerase / enoyl-CoA isomerase: fadB.
20. 3-Oxooctanoyl-CoA <=> Hexanoyl-CoA + Acetyl-CoA. Hexanoyl-CoA + Acetyl-CoA <=> CoA + 3-Oxooctanoyl-CoA (R04747, EC 2.3.1.16). Catalysed by acetyl-CoA acyltransferase: fadI, fadA.
21. Hexanoyl-CoA <=> trans-Hex-2-enoyl-CoA. Hexanoyl-CoA + FAD <=> trans-Hex-2-enoyl-CoA + FADH2 (R04751, EC 1.3.8.7, 1.3.99.-). Catalysed by acyl-CoA dehydrogenase: STU288_10115; acyl-CoA dehydrogenase: fadE.
22. trans-Hex-2-enoyl-CoA <=> (S)-Hydroxyhexanoyl-CoA. (S)-Hydroxyhexanoyl-CoA <=> trans-Hex-2-enoyl-CoA + H2O (R04749, EC 4.2.1.17). Catalysed by 3-hydroxyacyl-CoA dehydrogenase / enoyl-CoA hydratase / 3-hydroxybutyryl-CoA epimerase: fadJ; 3-hydroxyacyl-CoA dehydrogenase / enoyl-CoA hydratase / 3-hydroxybutyryl-CoA epimerase / enoyl-CoA isomerase: fadB.
23. (S)-Hydroxyhexanoyl-CoA <=> 3-Oxohexanoyl-CoA. (S)-Hydroxyhexanoyl-CoA + NAD+ <=> 3-Oxohexanoyl-CoA + NADH + H+ (R04748, EC 1.1.1.35). Catalysed by 3-hydroxyacyl-CoA dehydrogenase / enoyl-CoA hydratase / 3-hydroxybutyryl-CoA epimerase: fadJ; 3-hydroxyacyl-CoA dehydrogenase / enoyl-CoA hydratase / 3-hydroxybutyryl-CoA epimerase / enoyl-CoA isomerase: fadB.
24. 3-Oxohexanoyl-CoA <=> Butanoyl-CoA + Acetyl-CoA. Acetyl-CoA + Butanoyl-CoA <=> CoA + 3-Oxohexanoyl-CoA (R01177, EC 2.3.1.16, 2.3.1.9). Catalysed by acetyl-CoA C-acetyltransferase: STU288_15260; acetyl-CoA acyltransferase: fadI, fadA.
25. Butanoyl-CoA <=> Crotonoyl-CoA. Butanoyl-CoA + FAD <=> FADH2 + Crotonoyl-CoA (R01175, EC 1.3.8.7, 1.3.99.-). Catalysed by acyl-CoA dehydrogenase: STU288_10115; acyl-CoA dehydrogenase: fadE.
26. Crotonoyl-CoA <=> (S)-3-Hydroxybutanoyl-CoA. (S)-3-Hydroxybutanoyl-CoA <=> Crotonoyl-CoA + H2O (R03026, EC 4.2.1.17). Catalysed by 3-hydroxyacyl-CoA dehydrogenase / enoyl-CoA hydratase / 3-hydroxybutyryl-CoA epimerase: fadJ; 3-hydroxyacyl-CoA dehydrogenase / enoyl-CoA hydratase / 3-hydroxybutyryl-CoA epimerase / enoyl-CoA isomerase: fadB.
27. (S)-3-Hydroxybutanoyl-CoA <=> Acetoacetyl-CoA. (S)-3-Hydroxybutanoyl-CoA + NAD+ <=> Acetoacetyl-CoA + NADH + H+ (R01975, EC 1.1.1.35). Catalysed by 3-hydroxyacyl-CoA dehydrogenase / enoyl-CoA hydratase / 3-hydroxybutyryl-CoA epimerase: fadJ; 3-hydroxyacyl-CoA dehydrogenase / enoyl-CoA hydratase / 3-hydroxybutyryl-CoA epimerase / enoyl-CoA isomerase: fadB.
28. Acetoacetyl-CoA <=> Acetyl-CoA. 2 Acetyl-CoA <=> CoA + Acetoacetyl-CoA (R00238, EC 2.3.1.16, 2.3.1.9). Catalysed by acetyl-CoA C-acetyltransferase: STU288_15260; acetyl-CoA acyltransferase: fadI, fadA.

Tetrahydrofolate biosynthesis, GTP => THF (module M00126, complete in this genome)
1. GTP <=> Formamidopyrimidine nucleoside triphosphate. GTP + H2O <=> Formamidopyrimidine nucleoside triphosphate (R00428, EC 3.5.4.16). Catalysed by GTP cyclohydrolase IA: folE (STU288_07350).
2. Formamidopyrimidine nucleoside triphosphate <=> 2,5-Diaminopyrimidine nucleoside triphosphate. Formamidopyrimidine nucleoside triphosphate + H2O <=> 2,5-Diaminopyrimidine nucleoside triphosphate + Formate (R05046, EC 3.5.4.16). Catalysed by GTP cyclohydrolase IA: folE.
3. 2,5-Diaminopyrimidine nucleoside triphosphate <=> 2,5-Diamino-6-(5'-triphosphoryl-3',4'-trihydroxy-2'-oxopentyl)-amino-4-oxopyrimidine (R05048, EC 3.5.4.16). Catalysed by GTP cyclohydrolase IA: folE.
4. 2,5-Diamino-6-(5'-triphosphoryl-3',4'-trihydroxy-2'-oxopentyl)-amino-4-oxopyrimidine <=> 7,8-Dihydroneopterin 3'-triphosphate. 7,8-Dihydroneopterin 3'-triphosphate + H2O <=> 2,5-Diamino-6-(5'-triphosphoryl-3',4'-trihydroxy-2'-oxopentyl)-amino-4-oxopyrimidine (R04639, EC 3.5.4.16). Catalysed by GTP cyclohydrolase IA: folE.
5. 7,8-Dihydroneopterin 3'-triphosphate <=> Dihydroneopterin phosphate. 7,8-Dihydroneopterin 3'-triphosphate + H2O <=> Dihydroneopterin phosphate + Diphosphate (R04638, EC 3.6.1.67). Catalysed by dihydroneopterin triphosphate diphosphatase: nudB (STU288_05910).
6. Dihydroneopterin phosphate <=> 7,8-Dihydroneopterin. Reaction R04621.
7. 7,8-Dihydroneopterin <=> 6-(Hydroxymethyl)-7,8-dihydropterin. 7,8-Dihydroneopterin <=> Glycolaldehyde + 6-(Hydroxymethyl)-7,8-dihydropterin (R03504, EC 4.1.2.25). Catalysed by 7,8-dihydroneopterin aldolase/epimerase/oxygenase: folB (STU288_16245).
8. 6-(Hydroxymethyl)-7,8-dihydropterin <=> 6-Hydroxymethyl-7,8-dihydropterin diphosphate. ATP + 6-(Hydroxymethyl)-7,8-dihydropterin <=> AMP + 6-Hydroxymethyl-7,8-dihydropterin diphosphate (R03503, EC 2.7.6.3). Catalysed by 2-amino-4-hydroxy-6-hydroxymethyldihydropteridine diphosphokinase: STU288_00925.
9. From the product of step 7: 6-(Hydroxymethyl)-7,8-dihydropterin <=> Dihydropteroate. 6-(Hydroxymethyl)-7,8-dihydropterin + 4-Aminobenzoate <=> Dihydropteroate + H2O (R03066, EC 2.5.1.15). Catalysed by dihydropteroate synthase: folP (STU288_16670); dihydropteroate synthase type 2: STU288_2p00035; dihydropteroate synthase type 3: STU288_1p00720.
10. From the product of step 8: 6-Hydroxymethyl-7,8-dihydropterin diphosphate <=> Dihydropteroate. 6-Hydroxymethyl-7,8-dihydropterin diphosphate + 4-Aminobenzoate <=> Diphosphate + Dihydropteroate (R03067, EC 2.5.1.15). Catalysed by dihydropteroate synthase: folP; dihydropteroate synthase type 2: STU288_2p00035; dihydropteroate synthase type 3: STU288_1p00720.
11. Dihydropteroate <=> Dihydrofolate. ATP + Dihydropteroate + L-Glutamate <=> ADP + Orthophosphate + Dihydrofolate (R02237, EC 6.3.2.12, 6.3.2.17). Catalysed by dihydrofolate synthase / folylpolyglutamate synthase: STU288_08210.
12. Dihydrofolate <=> Tetrahydrofolate. Tetrahydrofolate + NAD+ <=> Dihydrofolate + NADH + H+ (R00936, EC 1.5.1.3). Catalysed by dihydrofolate reductase: folA (STU288_00435); dihydrofolate reductase (trimethoprim resistance protein): STU288_1p00755. Alternatively: Tetrahydrofolate + NADP+ <=> Dihydrofolate + NADPH + H+ (R00939, EC 1.5.1.3). Catalysed by dihydrofolate reductase: folA; dihydrofolate reductase (trimethoprim resistance protein): STU288_1p00755.

De novo purine biosynthesis, PRPP + glutamine => IMP (module M00048, complete in this genome)
1. 5-Phospho-alpha-D-ribose 1-diphosphate + L-Glutamine <=> 5-Phosphoribosylamine. 5-Phosphoribosylamine + Diphosphate + L-Glutamate <=> L-Glutamine + 5-Phospho-alpha-D-ribose 1-diphosphate + H2O (R01072, EC 2.4.2.14). Catalysed by amidophosphoribosyltransferase: STU288_08195.
2. 5-Phosphoribosylamine <=> 5'-Phosphoribosylglycinamide. ATP + 5-Phosphoribosylamine + Glycine <=> ADP + Orthophosphate + 5'-Phosphoribosylglycinamide (R04144, EC 6.3.4.13). Catalysed by phosphoribosylamine---glycine ligase: STU288_20980.
3. 5'-Phosphoribosylglycinamide <=> 5'-Phosphoribosyl-N-formylglycinamide. 10-Formyltetrahydrofolate + 5'-Phosphoribosylglycinamide <=> Tetrahydrofolate + 5'-Phosphoribosyl-N-formylglycinamide (R04325, EC 2.1.2.2). Catalysed by phosphoribosylglycinamide formyltransferase 1: purN (STU288_08865). Alternatively: Formate + ATP + 5'-Phosphoribosylglycinamide <=> ADP + Orthophosphate + 5'-Phosphoribosyl-N-formylglycinamide (R06974, EC 6.3.1.21). Catalysed by phosphoribosylglycinamide formyltransferase 2: purT (STU288_05810).
4. 5'-Phosphoribosyl-N-formylglycinamide <=> 2-(Formamido)-N1-(5'-phosphoribosyl)acetamidine. ATP + 5'-Phosphoribosyl-N-formylglycinamide + L-Glutamine + H2O <=> ADP + Orthophosphate + 2-(Formamido)-N1-(5'-phosphoribosyl)acetamidine + L-Glutamate (R04463, EC 6.3.5.3). Catalysed by phosphoribosylformylglycinamidine synthase: STU288_09185.
5. 2-(Formamido)-N1-(5'-phosphoribosyl)acetamidine <=> Aminoimidazole ribotide. ATP + 2-(Formamido)-N1-(5'-phosphoribosyl)acetamidine <=> ADP + Orthophosphate + Aminoimidazole ribotide (R04208, EC 6.3.3.1). Catalysed by phosphoribosylformylglycinamidine cyclo-ligase: STU288_08860.
6. Aminoimidazole ribotide <=> 5-Carboxyamino-1-(5-phospho-D-ribosyl)imidazole. ATP + Aminoimidazole ribotide + HCO3- <=> ADP + Orthophosphate + 5-Carboxyamino-1-(5-phospho-D-ribosyl)imidazole (R07404, EC 6.3.4.18). Catalysed by 5-(carboxyamino)imidazole ribonucleotide synthase: STU288_11705.
7. 5-Carboxyamino-1-(5-phospho-D-ribosyl)imidazole <=> 1-(5-Phospho-D-ribosyl)-5-amino-4-imidazolecarboxylate (R07405, EC 5.4.99.18). Catalysed by 5-(carboxyamino)imidazole ribonucleotide mutase: purE (STU288_11700).
8. 1-(5-Phospho-D-ribosyl)-5-amino-4-imidazolecarboxylate <=> 1-(5'-Phosphoribosyl)-5-amino-4-(N-succinocarboxamide)-imidazole. ATP + 1-(5-Phospho-D-ribosyl)-5-amino-4-imidazolecarboxylate + L-Aspartate <=> ADP + Orthophosphate + 1-(5'-Phosphoribosyl)-5-amino-4-(N-succinocarboxamide)-imidazole (R04591, EC 6.3.2.6). Catalysed by phosphoribosylaminoimidazole-succinocarboxamide synthase: STU288_08800.
9. 1-(5'-Phosphoribosyl)-5-amino-4-(N-succinocarboxamide)-imidazole <=> 1-(5'-Phosphoribosyl)-5-amino-4-imidazolecarboxamide. 1-(5'-Phosphoribosyl)-5-amino-4-(N-succinocarboxamide)-imidazole <=> Fumarate + 1-(5'-Phosphoribosyl)-5-amino-4-imidazolecarboxamide (R04559, EC 4.3.2.2). Catalysed by adenylosuccinate lyase: STU288_02495.
10. 1-(5'-Phosphoribosyl)-5-amino-4-imidazolecarboxamide <=> 1-(5'-Phosphoribosyl)-5-formamido-4-imidazolecarboxamide. 10-Formyltetrahydrofolate + 1-(5'-Phosphoribosyl)-5-amino-4-imidazolecarboxamide <=> Tetrahydrofolate + 1-(5'-Phosphoribosyl)-5-formamido-4-imidazolecarboxamide (R04560, EC 2.1.2.3). Catalysed by phosphoribosylaminoimidazolecarboxamide formyltransferase / IMP cyclohydrolase: purH (STU288_20985).
11. 1-(5'-Phosphoribosyl)-5-formamido-4-imidazolecarboxamide <=> IMP. IMP + H2O <=> 1-(5'-Phosphoribosyl)-5-formamido-4-imidazolecarboxamide (R01127, EC 3.5.4.10). Catalysed by phosphoribosylaminoimidazolecarboxamide formyltransferase / IMP cyclohydrolase: purH.

Pentose phosphate pathway (Pentose phosphate cycle) (module M00004, complete in this genome)
1. beta-D-Glucose 6-phosphate <=> D-Glucono-1,5-lactone 6-phosphate. beta-D-Glucose 6-phosphate + NADP+ <=> D-Glucono-1,5-lactone 6-phosphate + NADPH + H+ (R02736, EC 1.1.1.363, 1.1.1.49). Catalysed by glucose-6-phosphate 1-dehydrogenase: STU288_05830. Alternatively: beta-D-Glucose 6-phosphate + NAD+ <=> D-Glucono-1,5-lactone 6-phosphate + NADH + H+ (R10907, EC 1.1.1.363). Catalysed by glucose-6-phosphate 1-dehydrogenase: STU288_05830.
2. D-Glucono-1,5-lactone 6-phosphate <=> 6-Phospho-D-gluconate. D-Glucono-1,5-lactone 6-phosphate + H2O <=> 6-Phospho-D-gluconate (R02035, EC 3.1.1.31). Catalysed by 6-phosphogluconolactonase: STU288_10490.
3. 6-Phospho-D-gluconate <=> D-Ribulose 5-phosphate. 6-Phospho-D-gluconate + NADP+ <=> D-Ribulose 5-phosphate + CO2 + NADPH + H+ (R01528, EC 1.1.1.44). Catalysed by 6-phosphogluconate dehydrogenase: STU288_06790. Alternatively: 6-Phospho-D-gluconate + NAD+ <=> D-Ribulose 5-phosphate + CO2 + NADH + H+ (R10221, EC 1.1.1.343). Catalysed by 6-phosphogluconate dehydrogenase: STU288_06790.
4. D-Ribulose 5-phosphate <=> D-Xylulose 5-phosphate (R01529, EC 5.1.3.1). Catalysed by ribulose-phosphate 3-epimerase: STU288_17615, STU288_20550.
5. From the product of step 3: D-Ribulose 5-phosphate <=> D-Ribose 5-phosphate. D-Ribose 5-phosphate <=> D-Ribulose 5-phosphate (R01056, EC 5.3.1.6). Catalysed by ribose 5-phosphate isomerase A: STU288_15500.
6. D-Ribose 5-phosphate + D-Xylulose 5-phosphate <=> Sedoheptulose 7-phosphate + D-Glyceraldehyde 3-phosphate. Sedoheptulose 7-phosphate + D-Glyceraldehyde 3-phosphate <=> D-Ribose 5-phosphate + D-Xylulose 5-phosphate (R01641, EC 2.2.1.1). Catalysed by transketolase: STU288_08080, STU288_08085, STU288_08735, STU288_15565.
7. Sedoheptulose 7-phosphate + D-Glyceraldehyde 3-phosphate <=> D-Erythrose 4-phosphate + D-Fructose 6-phosphate (R08575, EC 2.2.1.2). Catalysed by transaldolase: STU288_00030, STU288_08730.
8. D-Erythrose 4-phosphate + D-Xylulose 5-phosphate <=> D-Fructose 6-phosphate + D-Glyceraldehyde 3-phosphate. D-Fructose 6-phosphate + D-Glyceraldehyde 3-phosphate <=> D-Erythrose 4-phosphate + D-Xylulose 5-phosphate (R01067, EC 2.2.1.1). Catalysed by transketolase: STU288_08080, STU288_08085, STU288_08735, STU288_15565.
9. D-Fructose 6-phosphate <=> alpha-D-Glucose 6-phosphate. alpha-D-Glucose 6-phosphate <=> D-Fructose 6-phosphate (R13199, EC 5.3.1.9). Catalysed by glucose-6-phosphate isomerase: pgi (STU288_21200); glucose-6-phosphate isomerase, archaeal: STU288_13950.
10. alpha-D-Glucose 6-phosphate <=> beta-D-Glucose 6-phosphate (R02739, EC 5.1.3.15, 5.3.1.9). Catalysed by glucose-6-phosphate 1-epimerase: STU288_02765; glucose-6-phosphate isomerase: pgi; glucose-6-phosphate isomerase, archaeal: STU288_13950.

Citrate cycle (TCA cycle, Krebs cycle) (module M00009, complete in this genome)
1. Acetyl-CoA + Oxaloacetate <=> Citrate. Citrate + CoA <=> Acetyl-CoA + H2O + Oxaloacetate (R00351, EC 2.3.3.1, 2.3.3.5). Catalysed by citrate synthase: gltA (STU288_10755); 2-methylcitrate synthase: STU288_12545.
2. Citrate <=> Isocitrate. Citrate <=> cis-Aconitate + H2O (R01325, EC 4.2.1.3). Catalysed by aconitate hydratase: STU288_04935; aconitate hydratase 2 / 2-methylisocitrate dehydratase: STU288_00800. Then: Isocitrate <=> cis-Aconitate + H2O (R01900, EC 4.2.1.3). Catalysed by aconitate hydratase: STU288_04935; aconitate hydratase 2 / 2-methylisocitrate dehydratase: STU288_00800. Alternatively: Citrate <=> Isocitrate (R01324, EC 4.2.1.3). Catalysed by aconitate hydratase: STU288_04935; aconitate hydratase 2 / 2-methylisocitrate dehydratase: STU288_00800.
3. Isocitrate <=> 2-Oxoglutarate. Isocitrate + NADP+ <=> Oxalosuccinate + NADPH + H+ (R01899, EC 1.1.1.42). Catalysed by isocitrate dehydrogenase: STU288_02525. Then: Oxalosuccinate <=> 2-Oxoglutarate + CO2 (R00268, EC 1.1.1.42). Catalysed by isocitrate dehydrogenase: STU288_02525. Alternatively: Isocitrate + NADP+ <=> 2-Oxoglutarate + CO2 + NADPH + H+ (R00267, EC 1.1.1.42). Catalysed by isocitrate dehydrogenase: STU288_02525.
4. 2-Oxoglutarate + Enzyme N6-(lipoyl)lysine => [Dihydrolipoyllysine-residue succinyltransferase] S-succinyldihydrolipoyllysine. 2-Oxoglutarate + Thiamin diphosphate <=> 3-Carboxy-1-hydroxypropyl-ThPP + CO2 (R00621, EC 1.2.4.2). Catalysed by 2-oxoglutarate dehydrogenase E1 component: sucA (STU288_10730). Then: 3-Carboxy-1-hydroxypropyl-ThPP + Enzyme N6-(lipoyl)lysine <=> [Dihydrolipoyllysine-residue succinyltransferase] S-succinyldihydrolipoyllysine + Thiamin diphosphate (R03316, EC 1.2.4.2). Catalysed by 2-oxoglutarate dehydrogenase E1 component: sucA. Alternatively: 2-Oxoglutarate + Enzyme N6-(lipoyl)lysine <=> [Dihydrolipoyllysine-residue succinyltransferase] S-succinyldihydrolipoyllysine + CO2 (R01700, EC 1.2.4.2). Catalysed by 2-oxoglutarate dehydrogenase E1 component: sucA.
5. [Dihydrolipoyllysine-residue succinyltransferase] S-succinyldihydrolipoyllysine => Succinyl-CoA + Enzyme N6-(dihydrolipoyl)lysine. Succinyl-CoA + Enzyme N6-(dihydrolipoyl)lysine <=> CoA + [Dihydrolipoyllysine-residue succinyltransferase] S-succinyldihydrolipoyllysine (R02570, EC 2.3.1.61). Catalysed by 2-oxoglutarate dehydrogenase E2 component (dihydrolipoamide succinyltransferase): STU288_10725.
6. Enzyme N6-(dihydrolipoyl)lysine <=> Enzyme N6-(lipoyl)lysine. Enzyme N6-(dihydrolipoyl)lysine + NAD+ <=> Enzyme N6-(lipoyl)lysine + NADH + H+ (R07618, EC 1.8.1.4). Catalysed by dihydrolipoyl dehydrogenase: STU288_00780.
7. Succinyl-CoA <=> Succinate. ATP + Succinate + CoA <=> ADP + Orthophosphate + Succinyl-CoA (R00405, EC 6.2.1.5). Catalysed by succinyl-CoA synthetase alpha subunit: STU288_10715; succinyl-CoA synthetase beta subunit: sucC (STU288_10720).
